One subsystem of Chryseobacterium_0 (cgj-tang/MAMBO_MCMC_run), a genome-scale metabolic model of an organism or community that the file does not name: 4 reactions and 4 genes.
The model file names no subsystems; reactions are grouped by the subsystem or pathway that their identifiers have in BiGG, VMH, KEGG or MetaCyc, so a group may be only a fragment of its pathway.

- L-Alanine + H+ + Pimeloyl-CoA => CoA + CO2 + 8-Amino-7-oxononanoate in the cytosol_0. 6-Carboxyhexanoyl-CoA:L-alanine C-carboxyhexanoyltransferase (EC 2.3.1.47), encoded by kb|g.1984.peg.1295.
- S-Adenosyl-L-methionine + 8-Amino-7-oxononanoate <=> 7-8-Diaminononanoate + S-Adenosyl-4-methylthio-2-oxobutanoate in the cytosol_0. S-Adenosyl-L-methionine:8-amino-7-oxononanoate aminotransferase (EC 2.6.1.62), encoded by kb|g.1984.peg.2178.
- ATP + CO2 + 7-8-Diaminononanoate => ADP + Phosphate + 3 H+ + Dethiobiotin in the cytosol_0. 7,8-Diaminononanoate:carbon-dioxide cyclo-ligase (EC 6.3.3.3), encoded by kb|g.1984.peg.1131.
- PPi + Biotinyl-5-AMP => ATP + H+ + BIOT in the cytosol_0. Biotin:CoA ligase (AMP-forming) (EC 6.2.1.11, 6.3.4.10, 6.3.4.11), encoded by kb|g.1984.peg.3141.

Genes: kb|g.1984.peg.1295, kb|g.1984.peg.3141, kb|g.1984.peg.1131, kb|g.1984.peg.2178

Subsystem: Biotin metabolism